3-phosphoinositide degradation in Ectocarpus
Subsystem of phaeogem Ectocarpus sp2 MALE, a genome-scale metabolic model of Ectocarpus. It holds 5 reactions and 32 genes.

reaction | equation | compartment | EC | gene rule | PMID
1-phosphatidyl-1D-myo-inositol-3,4,5-trisphosphate 3-phosphohydrolase | 1-phosphatidyl-1D-myo-inositol 3,4,5-trisphosphate + H2O => a 1-phosphatidyl-1D-myo-inositol 4,5-bisphosphate + phosphate | cytosol | - | (Ecto_sp2_M_contig557_12199_1) or (Ecto_sp2_M_contig1978_5388_1) or (Ecto_sp2_M_contig1978_5388_1 and Ecto_sp2_M_contig557_12199_1) or (Ecto_sp2_M_contig557_12198_1) or (Ecto_sp2_M_contig15627_3678_1) | -
IP3 phosphatase | a 1-phosphatidyl-1D-myo-inositol 4,5-bisphosphate + H2O => a 1-phosphatidyl-1D-myo-inositol 4-phosphate + phosphate | cytosol | - | (Ecto_sp2_M_contig746_14475_1) or (Ecto_sp2_M_contig16643_4150_1) or (Ecto_sp2_M_contig397_9863_1) or (Ecto_sp2_M_contig7945_14944_1) or (Ecto_sp2_M_contig173_4454_1) or (Ecto_sp2_M_contig2049_5622_1) or (Ecto_sp2_M_contig881_15791_1) or (Ecto_sp2_M_contig4013_9953_1) or (Ecto_sp2_M_contig6366_13218_1) or (Ecto_sp2_M_contig4370_10465_1) or (Ecto_sp2_M_contig404_9989_1) or (Ecto_sp2_M_contig173_4454_1 and Ecto_sp2_M_contig746_14475_1) | -
phosphatidylinositol-3-phosphatase | a 1-phosphatidyl-1D-myo-inositol 3-phosphate + H2O => a 1-phosphatidyl-1D-myo-inositol + phosphate | cytosol | - | (Ecto_sp2_M_contig2537_7055_1) or (Ecto_sp2_M_contig6323_13172_1) or (Ecto_sp2_M_contig1629_3986_1) or (Ecto_sp2_M_contig881_15791_1) or (Ecto_sp2_M_contig15538_3620_1) or (Ecto_sp2_M_contig308_8280_1 and Ecto_sp2_M_contig9404_16327_1) or (Ecto_sp2_M_contig890_15878_1) or (Ecto_sp2_M_contig13613_2569_1) or (Ecto_sp2_M_contig35_9048_1) or (Ecto_sp2_M_contig1934_5239_1) or (Ecto_sp2_M_contig22179_6205_1) or (Ecto_sp2_M_contig5674_12341_1 and Ecto_sp2_M_contig7298_14302_1 and Ecto_sp2_M_contig7298_14301_1) or (Ecto_sp2_M_contig3301_8711_1) or (Ecto_sp2_M_contig557_12198_1) or (Ecto_sp2_M_contig308_8280_1) or (Ecto_sp2_M_contig22179_6205_1 and Ecto_sp2_M_contig3301_8711_1) or (Ecto_sp2_M_contig9404_16327_1) or (Ecto_sp2_M_contig13195_2292_1) or (Ecto_sp2_M_contig7071_14083_1) | -
phosphatidylinositol-3,4,5-trisphosphate 5-phosphatase | 1-phosphatidyl-1D-myo-inositol 3,4,5-trisphosphate + H2O => a 1-phosphatidyl-1D-myo-inositol 3,4-bisphosphate + phosphate | cytosol | - | (Ecto_sp2_M_contig1978_5388_1 and Ecto_sp2_M_contig557_12199_1) or (Ecto_sp2_M_contig2049_5622_1) or (Ecto_sp2_M_contig1978_5388_1) or (Ecto_sp2_M_contig4370_10465_1) | -
RXN-10947 | a 1-phosphatidyl-1D-myo-inositol 3,4-bisphosphate + H2O => a 1-phosphatidyl-1D-myo-inositol 4-phosphate + phosphate | cytosol | - | (Ecto_sp2_M_contig1978_5388_1) or (Ecto_sp2_M_contig557_12199_1) or (Ecto_sp2_M_contig1978_5388_1 and Ecto_sp2_M_contig557_12199_1) or (Ecto_sp2_M_contig557_12198_1) or (Ecto_sp2_M_contig15627_3678_1) | -